Genome-scale model of Yarrowia lipolytica W29 (yhong075-sketch/iyali26_gem): Vitamin B6 metabolism
Organism: Yarrowia lipolytica
8 reactions and 6 genes.

1. pyridoxamine 5'-phosphate oxidase, EC 1.4.3.5
   H2O + oxygen + pyridoxamine 5'-phosphate -> ammonium + hydrogen peroxide + pyridoxal 5'-phosphate  (cytoplasm)
   Genes: YALI1_D17482g [YALI1D17482g]
   Rhea 15817, 15818; KEGG R00277; MetaNetX MNXR103355

2. pyridoxine 5'-phosphate oxidase, EC 1.4.3.5
   oxygen + pyridoxine 5'-phosphate <-> hydrogen peroxide + pyridoxal 5'-phosphate  (cytoplasm)
   Genes: YALI1_D17482g [YALI1D17482g]
   Rhea 15149, 15150; KEGG R00278; MetaNetX MNXR102438

3. pyridoxine oxidase, EC 1.4.3.5
   oxygen + pyridoxine -> hydrogen peroxide + pyridoxal  (cytoplasm)
   Genes: YALI1_D17482g [YALI1D17482g]
   Rhea 15033, 15034; KEGG R01711; MetaNetX MNXR103363

4. pyridoxal oxidase, EC 1.4.3.5
   2 H2O + ammonium + 0.5 oxygen + pyridoxal + H+_p+1 -> 2 hydrogen peroxide + pyridoxamine  (cytoplasm)
   Genes: YALI1_D17482g [YALI1D17482g]
   MetaNetX MNXR103365

5. Pyridoxine:NADP+ 4-oxidoreductase, EC 1.1.1.65
   NADP(+)_C21H28N7O17P3 + pyridoxine <-> H+_p+1 + NADPH + pyridoxal  (cytoplasm)
   Genes: YALI1_F03136g [YALI1F03136g]
   Rhea 16129, 16130; KEGG R01708; MetaNetX MNXR103366

6. 4-hydroxy-L-threonine synthase, EC 4.2.3.1
   H2O + 4-(phosphonooxy)-L-threonine + 2 H+_p+1 -> phosphate + 4-hydroxy-L-threonine  (cytoplasm)
   Genes: YALI1_F30459g [YALI1F30459g]
   Rhea 30659, 30660; KEGG R05086; MetaNetX MNXR95024

7. NO NAME, EC 3.5.1.2, 4.3.3.6
   D-ribulose 5-phosphate + L-glutamine + glyceraldehyde 3-phosphate + 2 H+_p+1 -> 3 H2O + phosphate + L-glutamate + pyridoxal 5'-phosphate  (cytoplasm)
   Genes: YALI1_E24461g [YALI1E24461g] and YALI1_C33299g [YALI1C33299g]
   MetaNetX MNXR146192

8. pyridoxine kinase, EC 2.7.1.35, 2.7.1.-
   ATP + pyridoxine -> ADP + pyridoxine 5'-phosphate  (cytoplasm)
   Genes: COBRAProtein874 [YALI1A08512g]
   Rhea 25108, 25109; KEGG R01909; MetaNetX MNXR103362

Genes: YALI1_F30459g, YALI1_D17482g, COBRAProtein874, YALI1_E24461g, YALI1_C33299g, YALI1_F03136g